MegaModel for ASV00099;seqs=297837;samples=574 from 1 members (ModelSEED/MicrobiomeNotebooks): Glycerophospholipid metabolism
Organism: Dorea longicatena DSM 13814
135 reactions and 17 genes.
The model file names no subsystems; reactions are grouped by the subsystem or pathway that their identifiers have in BiGG, VMH, KEGG or MetaCyc, so a group may be only a fragment of its pathway.

- 14-methyl-hexa-decanoyl-ACP + Coenzyme A <-> acyl carrier protein + fa12coa,Anteiso-C17:0 CoA Anteisoheptadecanoyl-CoA in the cytosol. 14-methyl-hexa-decanoyl-ACP[acyl-carrier-protein] transferase (EC 2.3.1.180), encoded by 411462.6.peg.2015.
- 2-methylbutanoyl-CoA(4-) + acyl carrier protein <-> 2-methylbutanoyl-ACP,2-methylbutyryl-ACP + Coenzyme A in the cytosol. 2-methylbutanoyl-CoA[acyl-carrier-protein] transferase (EC 2.3.1.180), encoded by 411462.6.peg.2015.
- 12-methyl-tetra-decanoyl-ACP + Coenzyme A <-> acyl carrier protein + fa4coa,Anteiso-C15:0 CoA Anteisopentadecanoyl-CoA in the cytosol. 12-methyl-tetra-decanoyl-ACP[acyl-carrier-protein] transferase (EC 2.3.1.180), encoded by 411462.6.peg.2015.
- isobutyryl-CoA(4-) + acyl carrier protein <-> 2-methylpropionyl-ACP,isobutyryl-ACP + Coenzyme A in the cytosol. 2-methylpropionyl-CoA[acyl-carrier-protein] transferase (EC 2.3.1.180), encoded by 411462.6.peg.2015.
- 14-methyl-pentadecanoyl-ACP + Coenzyme A <-> acyl carrier protein + fa6coa,Iso-C16:0 CoA Isohexadecanoyl-CoA in the cytosol. 14-methyl-pentadecanoyl-ACP[acyl-carrier-protein] transferase (EC 2.3.1.180), encoded by 411462.6.peg.2015.
- 15-methyl-hexa-decanoyl-ACP + Coenzyme A <-> acyl carrier protein + fa11coa, Iso-C17:0 CoA Isoheptadecanoyl-CoA in the cytosol. 15-methyl-hexa-decanoyl-ACP[acyl-carrier-protein] transferase (EC 2.3.1.180), encoded by 411462.6.peg.2015.
- 13-methyl-tetra-decanoyl-ACP + Coenzyme A <-> acyl carrier protein + fa3coa,Iso-C15:0 CoA Isopentadecanoyl-CoA in the cytosol. 13-methyl-tetra-decanoyl-ACP[acyl-carrier-protein] transferase (EC 2.3.1.180), encoded by 411462.6.peg.2015.
- 12-methyl-tridecanoyl-ACP + Coenzyme A <-> acyl carrier protein + fa1coa,Iso-C14:0 CoA Isotetradecanoyl-CoA in the cytosol. 12-methyl-tridecanoyl-ACP[acyl-carrier-protein] transferase (EC 2.3.1.180), encoded by 411462.6.peg.2015.
- Isovaleryl-CoA + acyl carrier protein <-> 3-methylbutanoyl-ACP,isovaleryl-ACP + Coenzyme A in the cytosol. 3-methylbutanoyl-CoA[acyl-carrier-protein] transferase (EC 2.3.1.180), encoded by 411462.6.peg.2015.
- Coenzyme A + Palmitoyl-ACP (n-C16:0ACP) <-> acyl carrier protein + Palmitoyl-CoA (n-C16:0CoA) in the cytosol. hexadecanoyl-ACP[acyl-carrier-protein] transferase (EC 2.3.1.180), encoded by 411462.6.peg.2015.
- Coenzyme A + Octadecanoyl-ACP (n-C18:0ACP) <-> acyl carrier protein + Stearoyl-CoA (n-C18:0CoA) in the cytosol. stearyl-ACP[acyl-carrier-protein] transferase (EC 2.3.1.180), encoded by 411462.6.peg.2015.
- Coenzyme A + Myristoyl-ACP (n-C14:0ACP) <-> acyl carrier protein + Tetradecanoyl-CoA (n-C14:0CoA) in the cytosol. tetradecanoyl-ACP[acyl-carrier-protein] transferase (EC 2.3.1.180), encoded by 411462.6.peg.2015.
- 1-tetradecanoyl-sn-glycerol 3-phosphate + Tetradecanoyl-CoA (n-C14:0CoA) -> 1,2-ditetradecanoyl-sn-glycerol 3-phosphate + Coenzyme A in the cytosol. myristoyl-1-acylglycerol-3-phosphate O-acyltransferase (EC 2.3.1.51), encoded by 411462.6.peg.816 or 411462.6.peg.993.
- CTP + proton + 1,2-ditetradecanoyl-sn-glycerol 3-phosphate -> CDP-1,2-ditetradecanoylglycerol + Diphosphate in the cytosol. CDP-diacylglycerol synthetase (n-C14:0) (EC 2.7.7.41), encoded by 411462.6.peg.751.
- CDP-1,2-ditetradecanoylglycerol + Glycerol 3-phosphate -> Phosphatidylglycerophosphate (ditetradecanoyl, n-C14:0) + CMP + proton in the cytosol. Phosphatidylglycerol synthase (n-C14:0) (EC 2.7.8.5), encoded by 411462.6.peg.1029 or 411462.6.peg.616.
- 1-octadecanoyl-sn-glycerol 3-phosphate + Stearoyl-CoA (n-C18:0CoA) -> 1,2-dioctadecanoyl-sn-glycerol 3-phosphate + Coenzyme A in the cytosol. stearoyl-1-acylglycerol-3-phosphate O-acyltransferase (EC 2.3.1.51), encoded by 411462.6.peg.816 or 411462.6.peg.993.
- CTP + proton + 1,2-dioctadecanoyl-sn-glycerol 3-phosphate -> CDP-1,2-dioctadecanoylglycerol + Diphosphate in the cytosol. CDP-diacylglycerol synthetase (n-C18:0) (EC 2.7.7.41), encoded by 411462.6.peg.751.
- CDP-1,2-dioctadecanoylglycerol + Glycerol 3-phosphate -> Phosphatidylglycerophosphate (dioctadecanoyl, n-C18:0) + CMP + proton in the cytosol. Phosphatidylglycerol synthase (n-C18:0) (EC 2.7.8.5), encoded by 411462.6.peg.1029 or 411462.6.peg.616.
- 1-hexadecanoyl-sn-glycerol 3-phosphate + Palmitoyl-CoA (n-C16:0CoA) -> 1,2-dihexadecanoyl-sn-glycerol 3-phosphate + Coenzyme A in the cytosol. palmitoyl-1-acylglycerol-3-phosphate O-acyltransferase (EC 2.3.1.51), encoded by 411462.6.peg.816 or 411462.6.peg.993.
- CTP + proton + 1,2-dihexadecanoyl-sn-glycerol 3-phosphate -> CDP-1,2-dihexadecanoylglycerol + Diphosphate in the cytosol. CDP-diacylglycerol synthetase (n-C16:0) (EC 2.7.7.41), encoded by 411462.6.peg.751.
- CDP-1,2-dihexadecanoylglycerol + Glycerol 3-phosphate -> Phosphatidylglycerophosphate (dihexadecanoyl, n-C16:0) + CMP + proton in the cytosol. Phosphatidylglycerol synthase (n-C16:0) (EC 2.7.8.5), encoded by 411462.6.peg.1029 or 411462.6.peg.616.
- 1-isotetradecanoyl-sn-glycerol 3-phosphate (12-methyl-tridecanoyl, iso-C14) + fa1coa,Iso-C14:0 CoA Isotetradecanoyl-CoA -> 1,2-diisotetradecanoyl-sn-glycerol 3-phosphate (12-methyl-tridecanoyl, iso-C14) + Coenzyme A + proton in the cytosol. isotetradecanoyl-1-acylglycerol-3-phosphate O-acyltransferase (EC 2.3.1.51), encoded by 411462.6.peg.816 or 411462.6.peg.993.
- CTP + proton + 1,2-diisotetradecanoyl-sn-glycerol 3-phosphate (12-methyl-tridecanoyl, iso-C14) -> CDP-1,2-diisotetradecanoylglycerol (12-methyl-tridecanoyl, iso-C14) + Diphosphate in the cytosol. isotetradecanoyl-phosphatidate cytidylyltransferase (EC 2.7.7.41), encoded by 411462.6.peg.751.
- CDP-1,2-diisotetradecanoylglycerol (12-methyl-tridecanoyl, iso-C14) + Glycerol 3-phosphate -> Phosphatidylglycerophosphate (12-methyltridecanoyl, iso-C14) + CMP + proton in the cytosol. isotetradecanoyl-CDPdiacylglycerolsn-glycerol-3-phosphate 3-phosphatidyltransferase (EC 2.7.8.5), encoded by 411462.6.peg.1029 or 411462.6.peg.616.
- Glycerol 3-phosphate + proton + fa1coa,Iso-C14:0 CoA Isotetradecanoyl-CoA -> 1-isotetradecanoyl-sn-glycerol 3-phosphate (12-methyl-tridecanoyl, iso-C14) + Coenzyme A in the cytosol. isotetradecanoyl-glycerol-3-phosphate O-acyltransferase (EC 2.3.1.15), encoded by 411462.6.peg.587 and 411462.6.peg.642.
- 1-isopentadecanoyl-sn-glycerol 3-phosphate (13-methyl-tetradecanoyl, iso-C15) + fa3coa,Iso-C15:0 CoA Isopentadecanoyl-CoA -> 1,2-diisopentadecanoyl-sn-glycerol 3-phosphate (13-methyl-tetradecanoyl, iso-C15) + Coenzyme A + proton in the cytosol. isopentadecanoyl-1-acylglycerol-3-phosphate O-acyltransferase (EC 2.3.1.51), encoded by 411462.6.peg.816 or 411462.6.peg.993.
- CTP + proton + 1,2-diisopentadecanoyl-sn-glycerol 3-phosphate (13-methyl-tetradecanoyl, iso-C15) -> CDP-1,2-diisopentadecanoylglycerol (13-methyl-tetradecanoyl, iso-C15) + Diphosphate in the cytosol. isopentadecanoyl-phosphatidate cytidylyltransferase (EC 2.7.7.41), encoded by 411462.6.peg.751.
- CDP-1,2-diisopentadecanoylglycerol (13-methyl-tetradecanoyl, iso-C15) + Glycerol 3-phosphate -> Phosphatidylglycerophosphate (13-methyltetradecanoyl, iso-C15) + CMP + proton in the cytosol. isopentadecanoyl-CDPdiacylglycerolsn-glycerol-3-phosphate 3-phosphatidyltransferase (EC 2.7.8.5), encoded by 411462.6.peg.1029 or 411462.6.peg.616.
- Glycerol 3-phosphate + proton + fa3coa,Iso-C15:0 CoA Isopentadecanoyl-CoA -> 1-isopentadecanoyl-sn-glycerol 3-phosphate (13-methyl-tetradecanoyl, iso-C15) + Coenzyme A in the cytosol. isopentadecanoyl-glycerol-3-phosphate O-acyltransferase (EC 2.3.1.15), encoded by 411462.6.peg.587 and 411462.6.peg.642.
- 1-isoheptadecanoyl-sn-glycerol 3-phosphate (15-methyl-hexadecanoyl, iso-C17) + fa11coa, Iso-C17:0 CoA Isoheptadecanoyl-CoA -> 1,2-diisoheptadecanoyl-sn-glycerol 3-phosphate (15-methyl-hexadecanoyl, iso-C17) + Coenzyme A in the cytosol. isoheptadecanoyl-1-acylglycerol-3-phosphate O-acyltransferase (EC 2.3.1.51), encoded by 411462.6.peg.816 or 411462.6.peg.993.
- CTP + proton + 1,2-diisoheptadecanoyl-sn-glycerol 3-phosphate (15-methyl-hexadecanoyl, iso-C17) -> CDP-1,2-diisoheptadecanoylglycerol (15-methyl-hexadecanoyl, iso-C17) + Diphosphate in the cytosol. isoheptadecanoyl-phosphatidate cytidylyltransferase (EC 2.7.7.41), encoded by 411462.6.peg.751.
- CDP-1,2-diisoheptadecanoylglycerol (15-methyl-hexadecanoyl, iso-C17) + Glycerol 3-phosphate -> Phosphatidylglycerophosphate (15-methyl-hexadecanoyl, iso-C17) + CMP + proton in the cytosol. isoheptadecanoyl-CDPdiacylglycerolsn-glycerol-3-phosphate 3-phosphatidyltransferase (EC 2.7.8.5), encoded by 411462.6.peg.1029 or 411462.6.peg.616.
- Glycerol 3-phosphate + fa11coa, Iso-C17:0 CoA Isoheptadecanoyl-CoA -> 1-isoheptadecanoyl-sn-glycerol 3-phosphate (15-methyl-hexadecanoyl, iso-C17) + Coenzyme A in the cytosol. isoheptadecanoyl-glycerol-3-phosphate O-acyltransferase (EC 2.3.1.15), encoded by 411462.6.peg.587 and 411462.6.peg.642.
- 1-isohexadecanoyl-sn-glycerol 3-phosphate (14-methyl-pentadecanoyl, iso-C16) + fa6coa,Iso-C16:0 CoA Isohexadecanoyl-CoA -> 1,2-diisohexadecanoyl-sn-glycerol 3-phosphate (14-methyl-pentadecanoyl, iso-C16) + Coenzyme A + proton in the cytosol. isohexadecanoyl-1-acylglycerol-3-phosphate O-acyltransferase (EC 2.3.1.51), encoded by 411462.6.peg.816 or 411462.6.peg.993.
- CTP + proton + 1,2-diisohexadecanoyl-sn-glycerol 3-phosphate (14-methyl-pentadecanoyl, iso-C16) -> CDP-1,2-diisohexadecanoylglycerol (14-methyl-pentadecanoyl, iso-C16) + Diphosphate in the cytosol. isohexadecanoyl-phosphatidate cytidylyltransferase (EC 2.7.7.41), encoded by 411462.6.peg.751.
- CDP-1,2-diisohexadecanoylglycerol (14-methyl-pentadecanoyl, iso-C16) + Glycerol 3-phosphate -> Phosphatidylglycerophosphate (14-methylpentadecanoyl, iso-C16) + CMP + proton in the cytosol. isohexadecanoyl-CDPdiacylglycerolsn-glycerol-3-phosphate 3-phosphatidyltransferase (EC 2.7.8.5), encoded by 411462.6.peg.1029 or 411462.6.peg.616.
- Glycerol 3-phosphate + proton + fa6coa,Iso-C16:0 CoA Isohexadecanoyl-CoA -> 1-isohexadecanoyl-sn-glycerol 3-phosphate (14-methyl-pentadecanoyl, iso-C16) + Coenzyme A in the cytosol. isohexadecanoyl-glycerol-3-phosphate O-acyltransferase (EC 2.3.1.15), encoded by 411462.6.peg.587 and 411462.6.peg.642.
- 1-anteisopentadecanoyl-sn-glycerol 3-phosphate (12-methyl-tetradecanoyl, anteiso-C15) + fa4coa,Anteiso-C15:0 CoA Anteisopentadecanoyl-CoA -> 1,2-dianteisopentadecanoyl-sn-glycerol 3-phosphate (12-methyl-tetradecanoyl, anteiso-C15) + Coenzyme A + proton in the cytosol. anteisopentadecanoyl-1-acylglycerol-3-phosphate O-acyltransferase (EC 2.3.1.51), encoded by 411462.6.peg.816 or 411462.6.peg.993.
- CTP + proton + 1,2-dianteisopentadecanoyl-sn-glycerol 3-phosphate (12-methyl-tetradecanoyl, anteiso-C15) -> CDP-1,2-dianteisopentadecanoylglycerol (12-methyl-tetradecanoyl, anteiso-C15) + Diphosphate in the cytosol. anteisopentadecanoyl-phosphatidate cytidylyltransferase (EC 2.7.7.41), encoded by 411462.6.peg.751.
- CDP-1,2-dianteisopentadecanoylglycerol (12-methyl-tetradecanoyl, anteiso-C15) + Glycerol 3-phosphate -> Phosphatidylglycerophosphate (12-methyl-tetradecanoyl, anteiso-C15) + CMP + proton in the cytosol. anteisopentadecanoyl-CDPdiacylglycerolsn-glycerol-3-phosphate 3-phosphatidyltransferase (EC 2.7.8.5), encoded by 411462.6.peg.1029 or 411462.6.peg.616.
- fa4coa,Anteiso-C15:0 CoA Anteisopentadecanoyl-CoA + Glycerol 3-phosphate + proton -> 1-anteisopentadecanoyl-sn-glycerol 3-phosphate (12-methyl-tetradecanoyl, anteiso-C15) + Coenzyme A in the cytosol. anteisopentadecanoyl-glycerol-3-phosphate O-acyltransferase (EC 2.3.1.15), encoded by 411462.6.peg.587 and 411462.6.peg.642.
- 1-anteisoheptadecanoyl-sn-glycerol 3-phosphate (14-methyl-hexadecanoyl, anteiso-C17) + fa12coa,Anteiso-C17:0 CoA Anteisoheptadecanoyl-CoA -> 1,2-dianteisoheptadecanoyl-sn-glycerol 3-phosphate (14-methyl-hexadecanoyl, anteiso-C17) + Coenzyme A in the cytosol. anteisoheptadecanoyl-1-acylglycerol-3-phosphate O-acyltransferase (EC 2.3.1.51), encoded by 411462.6.peg.816 or 411462.6.peg.993.
- CTP + proton + 1,2-dianteisoheptadecanoyl-sn-glycerol 3-phosphate (14-methyl-hexadecanoyl, anteiso-C17) -> CDP-1,2-dianteisoheptadecanoylglycerol (14-methyl-hexadecanoyl, anteiso-C17) + Diphosphate in the cytosol. anteisoheptadecanoyl-phosphatidate cytidylyltransferase (EC 2.7.7.41), encoded by 411462.6.peg.751.
- CDP-1,2-dianteisoheptadecanoylglycerol (14-methyl-hexadecanoyl, anteiso-C17) + Glycerol 3-phosphate -> Phosphatidylglycerophosphate (14-methyl-hexadecanoyl, anteiso-C17) + CMP + proton in the cytosol. anteisoheptadecanoyl-CDPdiacylglycerolsn-glycerol-3-phosphate 3-phosphatidyltransferase (EC 2.7.8.5), encoded by 411462.6.peg.1029 or 411462.6.peg.616.
- fa12coa,Anteiso-C17:0 CoA Anteisoheptadecanoyl-CoA + Glycerol 3-phosphate -> 1-anteisoheptadecanoyl-sn-glycerol 3-phosphate (14-methyl-hexadecanoyl, anteiso-C17) + Coenzyme A in the cytosol. anteisoheptadecanoyl-glycerol-3-phosphate O-acyltransferase (EC 2.3.1.15), encoded by 411462.6.peg.587 and 411462.6.peg.642.
- 2 Phosphatidylglycerol (ditetradecanoyl, n-C14:0) <-> cardiolipin (tetratetradecanoyl, n-C14:0) + Glycerol in the cytosol. myristoyl-cardiolipin synthase (EC 2.7.8.-), encoded by 411462.6.peg.1024 or 411462.6.peg.1765 or 411462.6.peg.2559.
- 2 Phosphatidylglycerol (dihexadecanoyl, n-C16:0) <-> cardiolipin (tetrahexadecanoyl, n-C16:0) + Glycerol in the cytosol. palmitoyl-cardiolipin synthase (EC 2.7.8.-), encoded by 411462.6.peg.1024 or 411462.6.peg.1765 or 411462.6.peg.2559.
- 2 Phosphatidylglycerol (dioctadecanoyl, n-C18:0) <-> cardiolipin (tetraoctadecanoyl, n-C18:0) + Glycerol in the cytosol. stearoyl-cardiolipin synthase (EC 2.7.8.-), encoded by 411462.6.peg.1024 or 411462.6.peg.1765 or 411462.6.peg.2559.
- 2 Phosphatidylglycerol (12-methyl-tetradecanoyl, anteiso-C15) <-> cardiolipin (12-methyl-tetradecanoyl, anteiso-C15) + Glycerol in the cytosol. anteisopentadecanoyl-cardiolipin synthase (EC 2.7.8.-), encoded by 411462.6.peg.1024 or 411462.6.peg.1765 or 411462.6.peg.2559.
- 2 Phosphatidylglycerol (14-methyl-hexadecanoyl, anteiso-C17) <-> cardiolipin (14-methyl-hexadecanoyl, anteiso-C17) + Glycerol in the cytosol. anteisoheptadecanoyl-cardiolipin synthase (EC 2.7.8.-), encoded by 411462.6.peg.1024 or 411462.6.peg.1765 or 411462.6.peg.2559.
- 2 Phosphatidylglycerol (12-methyltridecanoyl, iso-C14) <-> cardiolipin (12-methyl-tridecanoyl, iso-C14) + Glycerol in the cytosol. isotetradecanoyl-cardiolipin synthase (EC 2.7.8.-), encoded by 411462.6.peg.1024 or 411462.6.peg.1765 or 411462.6.peg.2559.
- 2 Phosphatidylglycerol (13-methyltetradecanoyl, iso-C15) <-> cardiolipin (13-methyl-tetradecanoyl, iso-C15) + Glycerol in the cytosol. isopentadecanoyl-cardiolipin synthase (EC 2.7.8.-), encoded by 411462.6.peg.1024 or 411462.6.peg.1765 or 411462.6.peg.2559.
- 2 Phosphatidylglycerol (14-methylpentadecanoyl, iso-C16) <-> cardiolipin (14-methyl-pentadecanoyl, iso-C16) + Glycerol in the cytosol. isohexadecanoyl-cardiolipin synthase (EC 2.7.8.-), encoded by 411462.6.peg.1024 or 411462.6.peg.1765 or 411462.6.peg.2559.
- 2 Phosphatidylglycerol (15-methyl-hexadecanoyl, iso-C17) <-> cardiolipin (15-methyl-hexadecanoyl, iso-C17) + Glycerol in the cytosol. isoheptadecanoyl-cardiolipin synthase (EC 2.7.8.-), encoded by 411462.6.peg.1024 or 411462.6.peg.1765 or 411462.6.peg.2559.
- 1,2-Diacyl-sn-glycerol (didodecanoyl, n-C12:0) + ATP -> ADP + proton + 1,2-didodecanoyl-sn-glycerol 3-phosphate in the cytosol. diacylglycerol kinase (n-C12:0) (EC 2.7.1.107), encoded by 411462.6.peg.315.
- CTP + proton + 1,2-didodecanoyl-sn-glycerol 3-phosphate -> CDP-1,2-didodecanoylglycerol + Diphosphate in the cytosol. CDP-diacylglycerol synthetase (n-C12:0) (EC 2.7.7.41), encoded by 411462.6.peg.751.
- CDP-1,2-didodecanoylglycerol + Glycerol 3-phosphate -> Phosphatidylglycerophosphate (didodecanoyl, n-C12:0) + CMP + proton in the cytosol. Phosphatidylglycerol synthase (n-C12:0) (EC 2.7.8.5), encoded by 411462.6.peg.1029 or 411462.6.peg.616.
- 1,2-Diacyl-sn-glycerol (ditetradecanoyl, n-C14:0) + ATP -> ADP + proton + 1,2-ditetradecanoyl-sn-glycerol 3-phosphate in the cytosol. diacylglycerol kinase (n-C14:0) (EC 2.7.1.107), encoded by 411462.6.peg.315.
- 1,2-Diacyl-sn-glycerol (ditetradec-7-enoyl, n-C14:1) + ATP -> ADP + proton + 1,2-ditetradec-7-enoyl-sn-glycerol 3-phosphate in the cytosol. diacylglycerol kinase (n-C14:1) (EC 2.7.1.107), encoded by 411462.6.peg.315.
- CTP + proton + 1,2-ditetradec-7-enoyl-sn-glycerol 3-phosphate -> CDP-1,2-ditetradec-7-enoylglycerol + Diphosphate in the cytosol. CDP-diacylglycerol synthetase (n-C14:1) (EC 2.7.7.41), encoded by 411462.6.peg.751.
- CDP-1,2-ditetradec-7-enoylglycerol + Glycerol 3-phosphate -> Phosphatidylglycerophosphate (ditetradec-7-enoyl, n-C14:1) + CMP + proton in the cytosol. Phosphatidylglycerol synthase (n-C14:1) (EC 2.7.8.5), encoded by 411462.6.peg.1029 or 411462.6.peg.616.
- 1,2-Diacyl-sn-glycerol (dihexadecanoyl, n-C16:0) + ATP -> ADP + proton + 1,2-dihexadecanoyl-sn-glycerol 3-phosphate in the cytosol. diacylglycerol kinase (n-C16:0) (EC 2.7.1.107), encoded by 411462.6.peg.315.
- 1,2-Diacyl-sn-glycerol (dihexadec-9-enoyl, n-C16:1) + ATP -> ADP + proton + 1,2-dihexadec-9-enoyl-sn-glycerol 3-phosphate in the cytosol. diacylglycerol kinase (n-C16:1) (EC 2.7.1.107), encoded by 411462.6.peg.315.
- CTP + proton + 1,2-dihexadec-9-enoyl-sn-glycerol 3-phosphate -> CDP-1,2-dihexadec-9-enoylglycerol + Diphosphate in the cytosol. CDP-diacylglycerol synthetase (n-C16:1) (EC 2.7.7.41), encoded by 411462.6.peg.751.
- CDP-1,2-dihexadec-9-enoylglycerol + Glycerol 3-phosphate -> Phosphatidylglycerophosphate (dihexadec-9-enoyl, n-C16:1) + CMP + proton in the cytosol. Phosphatidylglycerol synthase (n-C16:1) (EC 2.7.8.5), encoded by 411462.6.peg.1029 or 411462.6.peg.616.
- 1,2-Diacyl-sn-glycerol (dioctadecanoyl, n-C18:0) + ATP -> ADP + proton + 1,2-dioctadecanoyl-sn-glycerol 3-phosphate in the cytosol. diacylglycerol kinase (n-C18:0) (EC 2.7.1.107), encoded by 411462.6.peg.315.
- 1,2-Diacyl-sn-glycerol (dioctadec-11-enoyl, n-C18:1) + ATP -> ADP + proton + 1,2-dioctadec-11-enoyl-sn-glycerol 3-phosphate in the cytosol. diacylglycerol kinase (n-C18:1) (EC 2.7.1.107), encoded by 411462.6.peg.315.
- CTP + proton + 1,2-dioctadec-11-enoyl-sn-glycerol 3-phosphate -> CDP-1,2-dioctadec-11-enoylglycerol + Diphosphate in the cytosol. CDP-diacylglycerol synthetase (n-C18:1) (EC 2.7.7.41), encoded by 411462.6.peg.751.
- CDP-1,2-dioctadec-11-enoylglycerol + Glycerol 3-phosphate -> Phosphatidylglycerophosphate (dioctadec-11-enoyl, n-C18:1) + CMP + proton in the cytosol. Phosphatidylglycerol synthase (n-C18:1) (EC 2.7.8.5), encoded by 411462.6.peg.1029 or 411462.6.peg.616.
- sn-Glycero-3-phosphocholine + Water -> Choline + Glycerol 3-phosphate + proton in the cytosol. Glycerophosphodiester Phosphodiesterase (Glycerophosphocholine) (EC 3.1.4.2, 3.1.4.46), encoded by 411462.6.peg.1292 or 411462.6.peg.2581.
- Glycerol 3-phosphate + Dodecanoyl-ACP (n-C12:0ACP) -> 1-acyl-sn-glycerol 3-phosphate(2-) + acyl carrier protein in the cytosol. glycerol-3-phosphate acyltransferase (C12:0) (EC 2.3.1.15), encoded by 411462.6.peg.587 and 411462.6.peg.642.
- 1-acyl-sn-glycerol 3-phosphate(2-) + Dodecanoyl-ACP (n-C12:0ACP) -> 1,2-didodecanoyl-sn-glycerol 3-phosphate + acyl carrier protein in the cytosol. 1-tetradecanoyl-sn-glycerol 3-phosphate O-acyltransferase (n-C12:0) (EC 2.3.1.51), encoded by 411462.6.peg.816 or 411462.6.peg.993.
- 1-acyl-sn-glycerol 3-phosphate(2-) + Water -> laurate + Glycerol 3-phosphate + proton in the cytosol. Lysophospholipase L1 (2-acylglycerophosphotidate, n-C12:0) (EC 3.1.1.5), encoded by 411462.6.peg.1368 or 411462.6.peg.1512.
- Glycerol 3-phosphate + Myristoyl-ACP (n-C14:0ACP) -> 1-tetradecanoyl-sn-glycerol 3-phosphate + acyl carrier protein in the cytosol. glycerol-3-phosphate acyltransferase (C14:0) (EC 2.3.1.15), encoded by 411462.6.peg.587 and 411462.6.peg.642.
- 1-tetradecanoyl-sn-glycerol 3-phosphate + Myristoyl-ACP (n-C14:0ACP) -> acyl carrier protein + 1,2-ditetradecanoyl-sn-glycerol 3-phosphate in the cytosol. 1-tetradecanoyl-sn-glycerol 3-phosphate O-acyltransferase (n-C14:0) (EC 2.3.1.51), encoded by 411462.6.peg.816 or 411462.6.peg.993.
- 1-tetradecanoyl-sn-glycerol 3-phosphate + Water -> Glycerol 3-phosphate + proton + tetradecanoate (n-C14:0) in the cytosol. Lysophospholipase L1 (2-acylglycerophosphotidate, n-C14:0) (EC 3.1.1.5), encoded by 411462.6.peg.1368 or 411462.6.peg.1512.
- Glycerol 3-phosphate + cis-tetradec-7-enoyl-[acyl-carrier protein] (n-C14:1) -> 1-tetradec-7-enoyl-sn-glycerol 3-phosphate + acyl carrier protein in the cytosol. glycerol-3-phosphate acyltransferase (C14:1) (EC 2.3.1.15), encoded by 411462.6.peg.587 and 411462.6.peg.642.
- 1-tetradec-7-enoyl-sn-glycerol 3-phosphate + cis-tetradec-7-enoyl-[acyl-carrier protein] (n-C14:1) -> 1,2-ditetradec-7-enoyl-sn-glycerol 3-phosphate + acyl carrier protein in the cytosol. 1-tetradec-7-enoyl-sn-glycerol 3-phosphate O-acyltransferase (n-C14:1) (EC 2.3.1.51), encoded by 411462.6.peg.816 or 411462.6.peg.993.
- 1-tetradec-7-enoyl-sn-glycerol 3-phosphate + Water -> tetradecenoate (n-C14:1) + Glycerol 3-phosphate + proton in the cytosol. Lysophospholipase L1 (2-acylglycerophosphotidate, n-C14:1) (EC 3.1.1.5), encoded by 411462.6.peg.1368 or 411462.6.peg.1512.
- Glycerol 3-phosphate + Palmitoyl-ACP (n-C16:0ACP) -> 1-hexadecanoyl-sn-glycerol 3-phosphate + acyl carrier protein in the cytosol. glycerol-3-phosphate acyltransferase (C16:0) (EC 2.3.1.15), encoded by 411462.6.peg.587 and 411462.6.peg.642.
- 1-hexadecanoyl-sn-glycerol 3-phosphate + Palmitoyl-ACP (n-C16:0ACP) -> acyl carrier protein + 1,2-dihexadecanoyl-sn-glycerol 3-phosphate in the cytosol. 1-hexadecanoyl-sn-glycerol 3-phosphate O-acyltransferase (n-C16:0) (EC 2.3.1.51), encoded by 411462.6.peg.816 or 411462.6.peg.993.
- 1-hexadecanoyl-sn-glycerol 3-phosphate + Water -> Glycerol 3-phosphate + proton + Hexadecanoate (n-C16:0) in the cytosol. Lysophospholipase L1 (2-acylglycerophosphotidate, n-C16:0) (EC 3.1.1.5), encoded by 411462.6.peg.1368 or 411462.6.peg.1512.
- Glycerol 3-phosphate + cis-hexadec-9-enoyl-[acyl-carrier protein] (n-C16:1) -> 1-hexadec-9-enoyl-sn-glycerol 3-phosphate + acyl carrier protein in the cytosol. glycerol-3-phosphate acyltransferase (C16:1) (EC 2.3.1.15), encoded by 411462.6.peg.587 and 411462.6.peg.642.
- 1-hexadec-9-enoyl-sn-glycerol 3-phosphate + cis-hexadec-9-enoyl-[acyl-carrier protein] (n-C16:1) -> 1,2-dihexadec-9-enoyl-sn-glycerol 3-phosphate + acyl carrier protein in the cytosol. 1-hexadec-7-enoyl-sn-glycerol 3-phosphate O-acyltransferase (n-C16:1) (EC 2.3.1.51), encoded by 411462.6.peg.816 or 411462.6.peg.993.
- 1-hexadec-9-enoyl-sn-glycerol 3-phosphate + Water -> Glycerol 3-phosphate + proton + Hexadecenoate (n-C16:1) in the cytosol. Lysophospholipase L1 (2-acylglycerophosphotidate, n-C16:1) (EC 3.1.1.5), encoded by 411462.6.peg.1368 or 411462.6.peg.1512.
- Glycerol 3-phosphate + Octadecanoyl-ACP (n-C18:0ACP) -> 1-octadecanoyl-sn-glycerol 3-phosphate + acyl carrier protein in the cytosol. glycerol-3-phosphate acyltransferase (C18:0) (EC 2.3.1.15), encoded by 411462.6.peg.587 and 411462.6.peg.642.
- Octadecanoyl-ACP (n-C18:0ACP) + 1-octadecanoyl-sn-glycerol 3-phosphate -> acyl carrier protein + 1,2-dioctadecanoyl-sn-glycerol 3-phosphate in the cytosol. 1-octadecanoyl-sn-glycerol 3-phosphate O-acyltransferase (n-C18:0) (EC 2.3.1.51), encoded by 411462.6.peg.816 or 411462.6.peg.993.
- 1-octadecanoyl-sn-glycerol 3-phosphate + Water -> Glycerol 3-phosphate + proton + octadecanoate (n-C18:0) in the cytosol. Lysophospholipase L1 (2-acylglycerophosphotidate, n-C18:0) (EC 3.1.1.5), encoded by 411462.6.peg.1368 or 411462.6.peg.1512.
- Glycerol 3-phosphate + cis-octadec-11-enoyl-[acyl-carrier protein] (n-C18:1) -> 1-octadec-11-enoyl-sn-glycerol 3-phosphate + acyl carrier protein in the cytosol. glycerol-3-phosphate acyltransferase (C18:1) (EC 2.3.1.15), encoded by 411462.6.peg.587 and 411462.6.peg.642.
- 1-octadec-11-enoyl-sn-glycerol 3-phosphate + cis-octadec-11-enoyl-[acyl-carrier protein] (n-C18:1) -> 1,2-dioctadec-11-enoyl-sn-glycerol 3-phosphate + acyl carrier protein in the cytosol. 1-octadec-7-enoyl-sn-glycerol 3-phosphate O-acyltransferase (n-C18:1) (EC 2.3.1.51), encoded by 411462.6.peg.816 or 411462.6.peg.993.
- 1-octadec-11-enoyl-sn-glycerol 3-phosphate + Water -> Glycerol 3-phosphate + proton + octadecenoate (n-C18:1) in the cytosol. Lysophospholipase L1 (2-acylglycerophosphotidate, n-C18:1) (EC 3.1.1.5), encoded by 411462.6.peg.1368 or 411462.6.peg.1512.
- Glycerol 3-phosphate + Nicotinamide adenine dinucleotide <-> Dihydroxyacetone phosphate + proton + Nicotinamide adenine dinucleotide - reduced in the cytosol. Glycerol-3-Phosphate Dehydrogenase (NAD) (EC 1.1.1.94), encoded by 411462.6.peg.641.
- 1,2-Dianteisoheptadecanoyl-sn-glycerol + ATP -> ADP + proton + 1,2-dianteisoheptadecanoyl-sn-glycerol 3-phosphate (14-methyl-hexadecanoyl, anteiso-C17) in the cytosol. anteisoheptadecanoyl-Diacylglycerol kinase (EC 2.7.1.107), encoded by 411462.6.peg.315.
- 1,2-Dianteisopentadecanoyl-sn-glycerol + ATP -> ADP + proton + 1,2-dianteisopentadecanoyl-sn-glycerol 3-phosphate (12-methyl-tetradecanoyl, anteiso-C15) in the cytosol. anteisopentadecanoyl-Diacylglycerol kinase (EC 2.7.1.107), encoded by 411462.6.peg.315.
- 1,2-Diisoheptadecanoyl-sn-glycerol + ATP -> ADP + proton + 1,2-diisoheptadecanoyl-sn-glycerol 3-phosphate (15-methyl-hexadecanoyl, iso-C17) in the cytosol. isoheptadecanoyl-Diacylglycerol kinase (EC 2.7.1.107), encoded by 411462.6.peg.315.
- 1,2-Diisohexadecanoyl-sn-glycerol + ATP -> ADP + proton + 1,2-diisohexadecanoyl-sn-glycerol 3-phosphate (14-methyl-pentadecanoyl, iso-C16) in the cytosol. isohexadecanoyl-Diacylglycerol kinase (EC 2.7.1.107), encoded by 411462.6.peg.315.
- 1,2-Diisopentadecanoyl-sn-glycerol + ATP -> ADP + proton + 1,2-diisopentadecanoyl-sn-glycerol 3-phosphate (13-methyl-tetradecanoyl, iso-C15) in the cytosol. isopentadecanoyl-Diacylglycerol kinase (EC 2.7.1.107), encoded by 411462.6.peg.315.
- 1,2-Diisotetradecanoyl-sn-glycerol + ATP -> ADP + proton + 1,2-diisotetradecanoyl-sn-glycerol 3-phosphate (12-methyl-tridecanoyl, iso-C14) in the cytosol. isotetradecanoyl-Diacylglycerol kinase (EC 2.7.1.107), encoded by 411462.6.peg.315.
- 1-Acyl-sn-glycero-3-phosphoethanolamine (n-C12:0) + Water -> laurate + sn-Glycero-3-phosphoethanolamine + proton in the cytosol. Lysophospholipase L1 (2-acylglycerophosphoethanolamine, n-C12:0) (EC 3.1.1.5), encoded by 411462.6.peg.1368 or 411462.6.peg.1512.
- sn-Glycero-3-phosphoethanolamine + Water -> Ethanolamine + Glycerol 3-phosphate + proton in the cytosol. Glycerophosphodiester phosphodiesterase (Glycerophosphoethanolamine) (EC 3.1.4.46), encoded by 411462.6.peg.1292 or 411462.6.peg.2581.
- 1-Acyl-sn-glycero-3-phosphoethanolamine (n-C14:0) + Water -> sn-Glycero-3-phosphoethanolamine + proton + tetradecanoate (n-C14:0) in the cytosol. Lysophospholipase L1 (2-acylglycerophosphoethanolamine, n-C14:0) (EC 3.1.1.5), encoded by 411462.6.peg.1368 or 411462.6.peg.1512.
- 1-Acyl-sn-glycero-3-phosphoethanolamine (n-C14:1) + Water -> sn-Glycero-3-phosphoethanolamine + proton + tetradecenoate (n-C14:1) in the cytosol. Lysophospholipase L1 (2-acylglycerophosphoethanolamine, n-C14:1) (EC 3.1.1.5), encoded by 411462.6.peg.1368 or 411462.6.peg.1512.
- 1-Acyl-sn-glycero-3-phosphoethanolamine (n-C16:0) + Water -> sn-Glycero-3-phosphoethanolamine + proton + Hexadecanoate (n-C16:0) in the cytosol. Lysophospholipase L1 (2-acylglycerophosphoethanolamine, n-C16:0) (EC 3.1.1.5), encoded by 411462.6.peg.1368 or 411462.6.peg.1512.
- 1-Acyl-sn-glycero-3-phosphoethanolamine (n-C16:1) + Water -> sn-Glycero-3-phosphoethanolamine + proton + Hexadecenoate (n-C16:1) in the cytosol. Lysophospholipase L1 (2-acylglycerophosphoethanolamine, n-C16:1) (EC 3.1.1.5), encoded by 411462.6.peg.1368 or 411462.6.peg.1512.
- 1-Acyl-sn-glycero-3-phosphoethanolamine (n-C18:0) + Water -> sn-Glycero-3-phosphoethanolamine + proton + octadecanoate (n-C18:0) in the cytosol. Lysophospholipase L1 (2-acylglycerophosphoethanolamine, n-C18:0) (EC 3.1.1.5), encoded by 411462.6.peg.1368 or 411462.6.peg.1512.
- 1-Acyl-sn-glycero-3-phosphoethanolamine (n-C18:1) + Water -> sn-Glycero-3-phosphoethanolamine + proton + octadecenoate (n-C18:1) in the cytosol. Lysophospholipase L1 (2-acylglycerophosphoethanolamine, n-C18:1) (EC 3.1.1.5), encoded by 411462.6.peg.1368 or 411462.6.peg.1512.
- 1-Acyl-sn-glycero-3-phosphoglycerol (n-C12:0) + Water -> laurate + Glycerophosphoglycerol + proton in the cytosol. Lysophospholipase L1 (2-acylglycerophosphoglycerol, n-C12:0) (EC 3.1.1.5), encoded by 411462.6.peg.1368 or 411462.6.peg.1512.
- Glycerophosphoglycerol + Water -> Glycerol 3-phosphate + Glycerol + proton in the cytosol. Glycerophosphodiester phosphodiesterase (Glycerophosphoglycerol) (EC 3.1.4.46), encoded by 411462.6.peg.1292 or 411462.6.peg.2581.
- 1-Acyl-sn-glycero-3-phosphoglycerol (n-C14:0) + Water -> Glycerophosphoglycerol + proton + tetradecanoate (n-C14:0) in the cytosol. Lysophospholipase L1 (2-acylglycerophosphoglycerol, n-C14:0) (EC 3.1.1.5), encoded by 411462.6.peg.1368 or 411462.6.peg.1512.
- 1-Acyl-sn-glycero-3-phosphoglycerol (n-C14:1) + Water -> Glycerophosphoglycerol + proton + tetradecenoate (n-C14:1) in the cytosol. Lysophospholipase L1 (2-acylglycerophosphoglycerol, n-C14:1) (EC 3.1.1.5), encoded by 411462.6.peg.1368 or 411462.6.peg.1512.
- 1-Acyl-sn-glycero-3-phosphoglycerol (n-C16:0) + Water -> Glycerophosphoglycerol + proton + Hexadecanoate (n-C16:0) in the cytosol. Lysophospholipase L1 (2-acylglycerophosphoglycerol, n-C16:0) (EC 3.1.1.5), encoded by 411462.6.peg.1368 or 411462.6.peg.1512.
- 1-Acyl-sn-glycero-3-phosphoglycerol (n-C16:1) + Water -> Glycerophosphoglycerol + proton + Hexadecenoate (n-C16:1) in the cytosol. Lysophospholipase L1 (2-acylglycerophosphoglycerol, n-C16:1) (EC 3.1.1.5), encoded by 411462.6.peg.1368 or 411462.6.peg.1512.
- 1-Acyl-sn-glycero-3-phosphoglycerol (n-C18:0) + Water -> Glycerophosphoglycerol + proton + octadecanoate (n-C18:0) in the cytosol. Lysophospholipase L1 (2-acylglycerophosphoglycerol, n-C18:0) (EC 3.1.1.5), encoded by 411462.6.peg.1368 or 411462.6.peg.1512.
- 1-Acyl-sn-glycero-3-phosphoglycerol (n-C18:1) + Water -> Glycerophosphoglycerol + proton + octadecenoate (n-C18:1) in the cytosol. Lysophospholipase L1 (2-acylglycerophosphoglycerol, n-C18:1) (EC 3.1.1.5), encoded by 411462.6.peg.1368 or 411462.6.peg.1512.
- 2-dodecanoyl-sn-glycerol 3-phosphate + Water -> laurate + Glycerol 3-phosphate + 2 proton in the cytosol. Lysophospholipase L2 (2-acylglycerophosphotidate, n-C12:0) (EC 3.1.1.5), encoded by 411462.6.peg.1368 or 411462.6.peg.1512.
- 2-tetradecanoyl-sn-glycerol 3-phosphate + Water -> Glycerol 3-phosphate + 2 proton + tetradecanoate (n-C14:0) in the cytosol. Lysophospholipase L2 (2-acylglycerophosphotidate, n-C14:0) (EC 3.1.1.5), encoded by 411462.6.peg.1368 or 411462.6.peg.1512.
- 2-tetradec-7-enoyl-sn-glycerol 3-phosphate + Water -> Glycerol 3-phosphate + 2 proton + tetradecenoate (n-C14:1) in the cytosol. Lysophospholipase L2 (2-acylglycerophosphotidate, n-C14:1) (EC 3.1.1.5), encoded by 411462.6.peg.1368 or 411462.6.peg.1512.
- 2-hexadecanoyl-sn-glycerol 3-phosphate + Water -> Glycerol 3-phosphate + 2 proton + Hexadecanoate (n-C16:0) in the cytosol. Lysophospholipase L2 (2-acylglycerophosphotidate, n-C16:0) (EC 3.1.1.5), encoded by 411462.6.peg.1368 or 411462.6.peg.1512.
- 2-hexadec-9-enoyl-sn-glycerol 3-phosphate + Water -> Glycerol 3-phosphate + 2 proton + Hexadecenoate (n-C16:1) in the cytosol. Lysophospholipase L2 (2-acylglycerophosphotidate, n-C16:1) (EC 3.1.1.5), encoded by 411462.6.peg.1368 or 411462.6.peg.1512.
- 2-octadecanoyl-sn-glycerol 3-phosphate + Water -> Glycerol 3-phosphate + 2 proton + octadecanoate (n-C18:0) in the cytosol. Lysophospholipase L2 (2-acylglycerophosphotidate, n-C18:0) (EC 3.1.1.5), encoded by 411462.6.peg.1368 or 411462.6.peg.1512.
- 2-octadec-11-enoyl-sn-glycerol 3-phosphate + Water -> Glycerol 3-phosphate + 2 proton + octadecenoate (n-C18:1) in the cytosol. Lysophospholipase L2 (2-acylglycerophosphotidate, n-C18:1) (EC 3.1.1.5), encoded by 411462.6.peg.1368 or 411462.6.peg.1512.
- 2-Acyl-sn-glycero-3-phosphoethanolamine (n-C12:0) + Water -> laurate + sn-Glycero-3-phosphoethanolamine + proton in the cytosol. Lysophospholipase L2 (2-acylglycerophosphoethanolamine, n-C12:0) (EC 3.1.1.5), encoded by 411462.6.peg.1368 or 411462.6.peg.1512.
- 2-Acyl-sn-glycero-3-phosphoethanolamine (n-C14:0) + Water -> sn-Glycero-3-phosphoethanolamine + proton + tetradecanoate (n-C14:0) in the cytosol. Lysophospholipase L2 (2-acylglycerophosphoethanolamine, n-C14:0) (EC 3.1.1.5), encoded by 411462.6.peg.1368 or 411462.6.peg.1512.
- 2-Acyl-sn-glycero-3-phosphoethanolamine (n-C14:1) + Water -> sn-Glycero-3-phosphoethanolamine + proton + tetradecenoate (n-C14:1) in the cytosol. Lysophospholipase L2 (2-acylglycerophosphoethanolamine, n-C14:1) (EC 3.1.1.5), encoded by 411462.6.peg.1368 or 411462.6.peg.1512.
- 2-Acyl-sn-glycero-3-phosphoethanolamine (n-C16:0) + Water -> sn-Glycero-3-phosphoethanolamine + proton + Hexadecanoate (n-C16:0) in the cytosol. Lysophospholipase L2 (2-acylglycerophosphoethanolamine, n-C16:0) (EC 3.1.1.5), encoded by 411462.6.peg.1368 or 411462.6.peg.1512.
- 2-Acyl-sn-glycero-3-phosphoethanolamine (n-C16:1) + Water -> sn-Glycero-3-phosphoethanolamine + proton + Hexadecenoate (n-C16:1) in the cytosol. Lysophospholipase L2 (2-acylglycerophosphoethanolamine, n-C16:1) (EC 3.1.1.5), encoded by 411462.6.peg.1368 or 411462.6.peg.1512.
- 2-Acyl-sn-glycero-3-phosphoethanolamine (n-C18:0) + Water -> sn-Glycero-3-phosphoethanolamine + proton + octadecanoate (n-C18:0) in the cytosol. Lysophospholipase L2 (2-acylglycerophosphoethanolamine, n-C18:0) (EC 3.1.1.5), encoded by 411462.6.peg.1368 or 411462.6.peg.1512.
- 2-Acyl-sn-glycero-3-phosphoethanolamine (n-C18:1) + Water -> sn-Glycero-3-phosphoethanolamine + proton + octadecenoate (n-C18:1) in the cytosol. Lysophospholipase L2 (2-acylglycerophosphoethanolamine, n-C18:1) (EC 3.1.1.5), encoded by 411462.6.peg.1368 or 411462.6.peg.1512.
- 2-Acyl-sn-glycero-3-phosphoglycerol (n-C12:0) + Water -> laurate + Glycerophosphoglycerol + proton in the cytosol. Lysophospholipase L2 (2-acylglycerophosphoglycerol, n-C12:0) (EC 3.1.1.5), encoded by 411462.6.peg.1368 or 411462.6.peg.1512.
- 2-Acyl-sn-glycero-3-phosphoglycerol (n-C14:0) + Water -> Glycerophosphoglycerol + proton + tetradecanoate (n-C14:0) in the cytosol. Lysophospholipase L2 (2-acylglycerophosphoglycerol, n-C14:0) (EC 3.1.1.5), encoded by 411462.6.peg.1368 or 411462.6.peg.1512.
- 2-Acyl-sn-glycero-3-phosphoglycerol (n-C14:1) + Water -> Glycerophosphoglycerol + proton + tetradecenoate (n-C14:1) in the cytosol. Lysophospholipase L2 (2-acylglycerophosphoglycerol, n-C14:1) (EC 3.1.1.5), encoded by 411462.6.peg.1368 or 411462.6.peg.1512.
- 2-Acyl-sn-glycero-3-phosphoglycerol (n-C16:0) + Water -> Glycerophosphoglycerol + proton + Hexadecanoate (n-C16:0) in the cytosol. Lysophospholipase L2 (2-acylglycerophosphoglycerol, n-C16:0) (EC 3.1.1.5), encoded by 411462.6.peg.1368 or 411462.6.peg.1512.
- 2-Acyl-sn-glycero-3-phosphoglycerol (n-C16:1) + Water -> Glycerophosphoglycerol + proton + Hexadecenoate (n-C16:1) in the cytosol. Lysophospholipase L2 (2-acylglycerophosphoglycerol, n-C16:1) (EC 3.1.1.5), encoded by 411462.6.peg.1368 or 411462.6.peg.1512.
- 2-Acyl-sn-glycero-3-phosphoglycerol (n-C18:0) + Water -> Glycerophosphoglycerol + proton + octadecanoate (n-C18:0) in the cytosol. Lysophospholipase L2 (2-acylglycerophosphoglycerol, n-C18:0) (EC 3.1.1.5), encoded by 411462.6.peg.1368 or 411462.6.peg.1512.
- 2-Acyl-sn-glycero-3-phosphoglycerol (n-C18:1) + Water -> Glycerophosphoglycerol + proton + octadecenoate (n-C18:1) in the cytosol. Lysophospholipase L2 (2-acylglycerophosphoglycerol, n-C18:1) (EC 3.1.1.5), encoded by 411462.6.peg.1368 or 411462.6.peg.1512.

Genes: 411462.6.peg.2015, 411462.6.peg.816, 411462.6.peg.993, 411462.6.peg.1024, 411462.6.peg.1765, 411462.6.peg.2559, 411462.6.peg.315, 411462.6.peg.751, 411462.6.peg.587, 411462.6.peg.642, 411462.6.peg.641, 411462.6.peg.1292, 411462.6.peg.2581, 411462.6.peg.1368, 411462.6.peg.1512, 411462.6.peg.1029, 411462.6.peg.616